Lipopolysaccharide biosynthesis - Escherichia coli O44:H18 042 (EAEC)
KEGG pathway elo00540
Organism: Escherichia coli O44:H18 042 (EAEC) (Prokaryotes > Bacteria > Enterobacteria > Escherichia)
Projected from a reference pathway through KEGG orthologs, so not all of it need apply to this organism.
Class: Metabolism > Glycan biosynthesis and metabolism

Lipopolysaccharide (LPS) is the major component of the outer membrane of Gram-negative bacteria consisting of three domains: a hydrophobic anchor called lipid A, a non-repeating core oligosaccharide (OS) and a repetitive glycan polymer called O-antigen or O-polysaccharide (O-PS). The enzymes for the biosynthesis of lipid A are well conserved among Gram-negative bacterial species. The core OS connecting lipid A with O-antigen is divided into inner and outer parts. Five core types, K-12 and R1-R4, are identified in Escherichia coli, with the common inner part composed of Kdo (ketodeoxyoctulosonic acid) and Hep (heptose) residues and the outer part made of various sugar residues. O-antigen is the most variable part used for serotyping of pathogenic Escherichia coli, where about 170 types are known. All three domains are involved in toxicity, pathogenicity, antimicrobial resistance and other activities.

KDO2-lipid A biosynthesis, Raetz pathway, LpxL-LpxM type (module M00060, complete in this genome):
1. UDP-N-acetyl-alpha-D-glucosamine => UDP-3-O-(3-hydroxytetradecanoyl)-N-acetylglucosamine. (3R)-3-Hydroxytetradecanoyl-[acyl-carrier protein] + UDP-N-acetyl-alpha-D-glucosamine <=> Acyl-carrier protein + UDP-3-O-(3-hydroxytetradecanoyl)-N-acetylglucosamine (R04567, EC 2.3.1.129). Catalysed by UDP-N-acetylglucosamine acyltransferase: lpxA (EC042_0179).
2. UDP-3-O-(3-hydroxytetradecanoyl)-N-acetylglucosamine => UDP-3-O-(3-hydroxytetradecanoyl)-D-glucosamine. UDP-3-O-(3-hydroxytetradecanoyl)-N-acetylglucosamine + H2O <=> UDP-3-O-(3-hydroxytetradecanoyl)-D-glucosamine + Acetate (R04587, EC 3.5.1.108). Catalysed by UDP-3-O-[3-hydroxymyristoyl] N-acetylglucosamine deacetylase: lpxC (EC042_0097).
3. UDP-3-O-(3-hydroxytetradecanoyl)-D-glucosamine => UDP-2,3-bis(3-hydroxytetradecanoyl)glucosamine. UDP-3-O-(3-hydroxytetradecanoyl)-D-glucosamine + (3R)-3-Hydroxytetradecanoyl-[acyl-carrier protein] <=> UDP-2,3-bis(3-hydroxytetradecanoyl)glucosamine + Acyl-carrier protein (R04550, EC 2.3.1.191). Catalysed by UDP-3-O-[3-hydroxymyristoyl] glucosamine N-acyltransferase: lpxD (EC042_0177).
4. UDP-2,3-bis(3-hydroxytetradecanoyl)glucosamine => Lipid X. UDP-2,3-bis(3-hydroxytetradecanoyl)glucosamine + H2O <=> UMP + Lipid X (R04549, EC 3.6.1.54). Catalysed by UDP-2,3-diacylglucosamine hydrolase: lpxH (EC042_0567).
5. UDP-2,3-bis(3-hydroxytetradecanoyl)glucosamine + Lipid X => Lipid A disaccharide. UDP-2,3-bis(3-hydroxytetradecanoyl)glucosamine + Lipid X <=> UDP + Lipid A disaccharide (R04606, EC 2.4.1.182). Catalysed by lipid-A-disaccharide synthase: lpxB (EC042_0180).
6. Lipid A disaccharide => 2,3,2'3'-Tetrakis(3-hydroxytetradecanoyl)-D-glucosaminyl-1,6-beta-D-glucosamine 1,4'-bisphosphate. ATP + Lipid A disaccharide <=> ADP + 2,3,2'3'-Tetrakis(3-hydroxytetradecanoyl)-D-glucosaminyl-1,6-beta-D-glucosamine 1,4'-bisphosphate (R04657, EC 2.7.1.130). Catalysed by tetraacyldisaccharide 4'-kinase: lpxK (EC042_1005).
7. 2,3,2'3'-Tetrakis(3-hydroxytetradecanoyl)-D-glucosaminyl-1,6-beta-D-glucosamine 1,4'-bisphosphate => 3-Deoxy-D-manno-octulosonyl-lipid IV(A). 2,3,2'3'-Tetrakis(3-hydroxytetradecanoyl)-D-glucosaminyl-1,6-beta-D-glucosamine 1,4'-bisphosphate + CMP-3-deoxy-D-manno-octulosonate <=> 3-Deoxy-D-manno-octulosonyl-lipid IV(A) + CMP (R04658, EC 2.4.99.12). Catalysed by 3-deoxy-D-manno-octulosonic-acid transferase: kdtA (EC042_3940).
8. 3-Deoxy-D-manno-octulosonyl-lipid IV(A) => KDO2-lipid IVA. 3-Deoxy-D-manno-octulosonyl-lipid IV(A) + CMP-3-deoxy-D-manno-octulosonate <=> KDO2-lipid IVA + CMP (R05074, EC 2.4.99.13). Catalysed by 3-deoxy-D-manno-octulosonic-acid transferase: kdtA.
9. KDO2-lipid IVA => Lauroyl-KDO2-lipid IV(A). Dodecanoyl-[acyl-carrier protein] + KDO2-lipid IVA <=> Lauroyl-KDO2-lipid IV(A) + Acyl-carrier protein (R05146, EC 2.3.1.241). Catalysed by Kdo2-lipid IVA lauroyltransferase/acyltransferase: htrB (EC042_1122).
10. Lauroyl-KDO2-lipid IV(A) => KDO2-lipid A. Tetradecanoyl-[acp] + Lauroyl-KDO2-lipid IV(A) <=> KDO2-lipid A + Acyl-carrier protein (R05075, EC 2.3.1.243). Catalysed by lauroyl-Kdo2-lipid IVA myristoyltransferase: msbB (EC042_2022), msbB2 (EC042_4769).

Further reactions:
  1-Dephospho-KDO2-lipid A => 1-PEtN-KDO2-lipid A. Phosphatidylethanolamine + 1-Dephospho-KDO2-lipid A <=> Diacylglycerol + 1-PEtN-KDO2-lipid A (R12202, EC 2.7.8.43). Catalysed by lipid A ethanolaminephosphotransferase: EC042_4480.
  Undecaprenyl phosphate alpha-L-Ara4N + 2,3,2'3'-Tetrakis(3-hydroxytetradecanoyl)-D-glucosaminyl-1,6-beta-D-glucosamine 1,4'-bisphosphate => Lipid IIA. Undecaprenyl phosphate alpha-L-Ara4N + 2,3,2'3'-Tetrakis(3-hydroxytetradecanoyl)-D-glucosaminyl-1,6-beta-D-glucosamine 1,4'-bisphosphate <=> Lipid IIA + di-trans,poly-cis-Undecaprenyl phosphate (R09773, EC 2.4.2.43). Catalysed by 4-amino-4-deoxy-L-arabinose transferase: arnT (EC042_2500).
  Lipid IIA => Lipid IIB. Palmitoylphosphatidylcholine + Lipid IIA <=> 2-Acyl-sn-glycero-3-phosphocholine + Lipid IIB (R12206, EC 2.3.1.251). Catalysed by lipid IVA palmitoyltransferase: pagP (EC042_0658).
  2,3,2'3'-Tetrakis(3-hydroxytetradecanoyl)-D-glucosaminyl-1,6-beta-D-glucosamine 1,4'-bisphosphate => Lipid IVB. Palmitoylphosphatidylcholine + 2,3,2'3'-Tetrakis(3-hydroxytetradecanoyl)-D-glucosaminyl-1,6-beta-D-glucosamine 1,4'-bisphosphate <=> 2-Acyl-sn-glycero-3-phosphocholine + Lipid IVB (R12187, EC 2.3.1.251). Catalysed by lipid IVA palmitoyltransferase: pagP.
  Undecaprenyl phosphate alpha-L-Ara4N + Lipid IVB => Lipid IIB. Undecaprenyl phosphate alpha-L-Ara4N + Lipid IVB <=> Lipid IIB + di-trans,poly-cis-Undecaprenyl phosphate (R12207, EC 2.4.2.43). Catalysed by 4-amino-4-deoxy-L-arabinose transferase: arnT.
  Deacyl-lipid IVA => Deacyl-lipid IVB. Palmitoylphosphatidylcholine + Deacyl-lipid IVA <=> 2-Acyl-sn-glycero-3-phosphocholine + Deacyl-lipid IVB (R12200, EC 2.3.1.251). Catalysed by lipid IVA palmitoyltransferase: pagP.
  KDO2-lipid IVA => (9Z)-Hexadec-9-enoyl-KDO2-lipid IV(A). Hexadecenoyl-[acyl-carrier protein] + KDO2-lipid IVA <=> (9Z)-Hexadec-9-enoyl-KDO2-lipid IV(A) + Acyl-carrier protein (R10906, EC 2.3.1.242). Catalysed by KDO2-lipid IV(A) palmitoleoyltransferase: lpxP (EC042_2597).
  (9Z)-Hexadec-9-enoyl-KDO2-lipid IV(A) => Palmitoleoyl-myristoyl-KDO2-lipid A. Tetradecanoyl-[acp] + (9Z)-Hexadec-9-enoyl-KDO2-lipid IV(A) <=> Palmitoleoyl-myristoyl-KDO2-lipid A + Acyl-carrier protein (R12197, EC 2.3.1.243). Catalysed by lauroyl-Kdo2-lipid IVA myristoyltransferase: msbB, msbB2.
  Undecaprenyl phosphate alpha-L-Ara4N + KDO2-lipid A => alpha-Kdo-(2->4)-alpha-Kdo-(2->6)-[4-P-L-Ara4N]-lipid A. KDO2-lipid A + Undecaprenyl phosphate alpha-L-Ara4N <=> alpha-Kdo-(2->4)-alpha-Kdo-(2->6)-[4-P-L-Ara4N]-lipid A + di-trans,poly-cis-Undecaprenyl phosphate (R09781, EC 2.4.2.43). Catalysed by 4-amino-4-deoxy-L-arabinose transferase: arnT.
  KDO2-lipid A => KDO2-lipid A 1-diphosphate. di-trans,poly-cis-Undecaprenyl diphosphate + KDO2-lipid A <=> di-trans,poly-cis-Undecaprenyl phosphate + KDO2-lipid A 1-diphosphate (R11186, EC 2.7.4.29). Catalysed by Kdo2-lipid A phosphotransferase: EC042_2407.
  KDO2-lipid A => PEtN-KDO2-lipid A. Phosphatidylethanolamine + KDO2-lipid A <=> 1,2-Diacyl-sn-glycerol + PEtN-KDO2-lipid A (R11204, EC 2.7.8.42). Catalysed by KDO II ethanolaminephosphotransferase: eptb (EC042_3852).
  KDO2-lipid A => KDO2-lipid A 1-(2-aminoethyl diphosphate). Phosphatidylethanolamine + KDO2-lipid A <=> Diacylglycerol + KDO2-lipid A 1-(2-aminoethyl diphosphate) (R11555, EC 2.7.8.43). Catalysed by lipid A ethanolaminephosphotransferase: EC042_4480.
  KDO2-lipid A 1-(2-aminoethyl diphosphate) => KDO2-lipid A 1,4'-bis(2-aminoethyl diphosphate). Phosphatidylethanolamine + KDO2-lipid A 1-(2-aminoethyl diphosphate) <=> Diacylglycerol + KDO2-lipid A 1,4'-bis(2-aminoethyl diphosphate) (R11557, EC 2.7.8.43). Catalysed by lipid A ethanolaminephosphotransferase: EC042_4480.
  KDO2-lipid A => C16-KDO2-lipid A. Palmitoylphosphatidylcholine + KDO2-lipid A <=> 2-Acyl-sn-glycero-3-phosphocholine + C16-KDO2-lipid A (R12211, EC 2.3.1.251). Catalysed by lipid IVA palmitoyltransferase: pagP.
  Octadecanoyl-[acyl-carrier protein] + H. pylori KDO2-lipid IVA <=> Stearoyl-KDO2-lipid IVA + Acyl-carrier protein (R12193, EC 2.3.1.-). Catalysed by Kdo2-lipid IVA lauroyltransferase/acyltransferase: htrB.
  3-Deoxy-D-manno-octulosonyl-lipid IV(A) + CMP-3-deoxy-D-manno-octulosonate <=> Di[3-deoxy-D-manno-octulosonyl]-lipid IV(A) + CMP (R06285, EC 2.4.99.13). Catalysed by 3-deoxy-D-manno-octulosonic-acid transferase: kdtA.

Other genes on the map:
  rfaC (EC042_3931): lipopolysaccharide heptosyltransferase 1 [K02841; EC 2.4.99.23]
  rfaF (EC042_3930): ADP-heptose-LPS heptosyltransferase II [K02843; EC 2.4.99.24]
  rfaP (EC042_3937): heptosyl-I-kinase [K02848; EC 2.7.1.235]
  EC042_4330: putative membrane protein [K19353; EC 2.7.8.-]
  rfaQ (EC042_3939): heptosyl-III-transferase [K02849; EC 2.4.99.25]
  EC042_4771: glycosyl transferase [K23160]
  EC042_pAA022: glycosyl transferase [K23160]
  EC042_3925: putative glycosyl transferase [K19354; EC 2.4.1.-]
  rfaY (EC042_3935): lipopolysaccharide core biosynthesis protein [K02850; EC 2.7.1.-]
  rfaG (EC042_3938): UDP-glucose:(heptosyl) LPS alpha-1,3-glucosyltransferase [K02844; EC 2.4.1.-]
  rfaI (EC042_3936): UDP-galactose:(glucosyl) LPS alpha-1,3-galactosyltransferase [K03275; EC 2.4.1.-]
  rfaJ (EC042_3934): UDP-glucose:(galactosyl) LPS alpha-1,2-glucosyltransferase [K03279; EC 2.4.1.58]
  rfaK (EC042_3933): lipopolysaccharide 1,2-N-acetylglucosaminetransferase [K00713; EC 2.4.1.-]
  rfaL (EC042_3932): lipid A-core:surface polymer ligase [K02847; EC 2.4.99.26]

Compounds on the reference map, across all species:
UDP-N-acetyl-alpha-D-glucosamine; Acyl-carrier protein; 3-Deoxy-D-manno-octulosonate; Octadecanoyl-[acyl-carrier protein]; CMP-3-deoxy-D-manno-octulosonate; UDP-2,3-bis(3-hydroxytetradecanoyl)glucosamine; UDP-3-O-(3-hydroxytetradecanoyl)-N-acetylglucosamine; Lipid X; 2,3,2'3'-Tetrakis(3-hydroxytetradecanoyl)-D-glucosaminyl-1,6-beta-D-glucosamine 1,4'-bisphosphate; Lipid A disaccharide; Dodecanoyl-[acyl-carrier protein]; Tetradecanoyl-[acp]; UDP-3-O-(3-hydroxytetradecanoyl)-D-glucosamine; 3-Deoxy-D-manno-octulosonyl-lipid IV(A); KDO2-lipid IVA; KDO2-lipid A; Lauroyl-KDO2-lipid IV(A); ADP-L-glycero-beta-D-manno-heptose; Undecaprenyl phosphate alpha-L-Ara4N; 4-O-Phospho-alpha-Kdo-(2->6)-lipid IVA; Lipid IIA; alpha-Kdo-(2->4)-alpha-Kdo-(2->6)-[4-P-L-Ara4N]-lipid A; (9Z)-Hexadec-9-enoyl-KDO2-lipid IV(A); KDO2-lipid A 1-diphosphate; PEtN-KDO2-lipid A; KDO2-lipid A 1-(2-aminoethyl diphosphate); KDO2-lipid A 1,4'-bis(2-aminoethyl diphosphate); Lipid IVB; Deacyl-lipid IVB; Deacyl-lipid IVA; H. pylori KDO2-lipid A; Palmitoleoyl-myristoyl-KDO2-lipid A; 3'-O-Deacylated KDO2-lipid A; C16-KDO2-lipid A; 1-Dephospho-KDO2-lipid A; 1-PEtN-KDO2-lipid A; 1-PEtN-KDO-lipid A; 4'-Dephosphorylated 1-PEtN-KDO-lipid A; H. pylori KDO-lipid A; Stearoyl-KDO2-lipid IVA; Lipid IIB; (S)-2-Hydroxymyristate-modified lipid A; H. pylori KDO2-lipid IVA

Modules complete in this genome:
  KDO2-lipid A biosynthesis, Raetz pathway, LpxL-LpxM type (M00060)

Related pathways:
  Amino sugar and nucleotide sugar metabolism; Biosynthesis of various nucleotide sugars
